One subsystem of workspaceWorkingMsiModel25Aug (franciscozorrilla/Chalmers-iGEM2018), a genome-scale metabolic model of an organism or community that the file does not name: 115 reactions.

- cholesterol-ester pool -> 0.0001 cholesterol-ester-10,13,16,19-docosa + 0.0001 cholesterol-ester-10,13,16-docosa + 0.0001 cholesterol-ester-10-hepta + 0.0001 cholesterol-ester-11,14,17-eico + 0.0001 cholesterol-ester-11,14-eicosa + 0.0001 cholesterol-ester-11-docose + 0.0001 cholesterol-ester-11-eico + 0.0001 cholesterol-ester-12,15,18,21-tetracosa + 0.0001 cholesterol-ester-13,16,19-doco + 0.0001 cholesterol-ester-13,16-docosa + 0.0001 cholesterol-ester-13-docose + 0.0001 cholesterol-ester-13-eicose + 0.0001 cholesterol-ester-13-octade + 0.0001 cholesterol-ester-15-tetra + 0.0041 cholesterol-ester-4,7,10,13,16,19-doco + 0.0001 cholesterol-ester-4,7,10,13,16-docosa + 0.0071 cholesterol-ester-5,8,11,14,17-eico + 0.0001 cholesterol-ester-5,8,11-eico + 0.0001 cholesterol-ester-5-tetra + 0.0001 cholesterol-ester-6,9,12,15,18,21-tetra + 0.0001 cholesterol-ester-6,9,12,15,18-tetraco + 0.0001 cholesterol-ester-6,9,12,15-octa + 0.0001 cholesterol-ester-6,9-octa + 0.0001 cholesterol-ester-7,10,13,16,19-docosa + 0.0001 cholesterol-ester-7,10,13,16-docosa + 0.0406 cholesterol-ester-7-hexa + 0.0001 cholesterol-ester-7-octade + 0.0001 cholesterol-ester-7-tetrade + 0.0001 cholesterol-ester-8,11,14,17-eico + 0.0001 cholesterol-ester-8,11-eico + 0.0001 cholesterol-ester-9,12,15,18,21-tetra + 0.0001 cholesterol-ester-9,12,15,18-tetraco + 0.0001 cholesterol-ester-9-eicose + 0.0001 cholesterol-ester-9-heptade + 0.0001 cholesterol-ester-9-octa + 0.0001 cholesterol-ester-9-tetrade + 0.0518 cholesterol-ester-arach + 0.0001 cholesterol-ester-cis-vac + 0.005 cholesterol-ester-dihomo-gamma + 0.0001 cholesterol-ester-docosa + 0.0001 cholesterol-ester-eico + 0.0001 cholesterol-ester-gamma-lin + 0.0001 cholesterol-ester-heneico + 0.0001 cholesterol-ester-hepta + 0.0001 cholesterol-ester-hexacosa + 0.0001 cholesterol-ester-hexecose + 0.0001 cholesterol-ester-laur + 0.5254 cholesterol-ester-lin + 0.0061 cholesterol-ester-linolen + 0.0081 cholesterol-ester-myrist + 0.0001 cholesterol-ester-nanode + 0.1958 cholesterol-ester-ol + 0.138 cholesterol-ester-palm + 0.0001 cholesterol-ester-palmn + 0.0001 cholesterol-ester-penta + 0.0132 cholesterol-ester-stea + 0.0001 cholesterol-ester-tetraco + 0.0001 cholesterol-ester-trico + 0.0001 cholesterol-ester-tridec in the system. HMR_3537, no gene assigned.
- cholesterol-ester-10-hepta + H2O -> (10Z)-heptadecenoic acid + cholesterol in the system. Steryl-Ester Acylhydrolase (EC 3.1.1.13), no gene assigned.
- cholesterol + lauroyl-CoA -> cholesterol-ester-laur + CoA in the system. Acyl Coenzyme A:Cholesterol O-Acyltransferase (EC 2.3.1.26), no gene assigned.
- cholesterol-ester-laur + H2O -> cholesterol + lauric acid in the system. Steryl-Ester Acylhydrolase (EC 3.1.1.13), no gene assigned.
- cholesterol + tridecanoyl-CoA -> cholesterol-ester-tridec + CoA in the system. Acyl Coenzyme A:Cholesterol O-Acyltransferase (EC 2.3.1.26), no gene assigned.
- cholesterol-ester-tridec + H2O -> cholesterol + tridecylic acid in the system. Steryl-Ester Acylhydrolase (EC 3.1.1.13), no gene assigned.
- cholesterol + myristoyl-CoA -> cholesterol-ester-myrist + CoA in the system. Acyl Coenzyme A:Cholesterol O-Acyltransferase (EC 2.3.1.26), no gene assigned.
- cholesterol-ester-myrist + H2O -> cholesterol + myristic acid in the system. HMR_3540 (EC 3.1.1.13), no gene assigned.
- (9E)-tetradecenoyl-CoA + cholesterol -> cholesterol-ester-9-tetrade + CoA in the system. Acyl Coenzyme A:Cholesterol O-Acyltransferase (EC 2.3.1.26), no gene assigned.
- cholesterol-ester-9-tetrade + H2O -> (9E)-tetradecenoic acid + cholesterol in the system. Steryl-Ester Acylhydrolase (EC 3.1.1.13), no gene assigned.
- (7Z)-tetradecenoyl-CoA + cholesterol -> cholesterol-ester-7-tetrade + CoA in the system. Acyl Coenzyme A:Cholesterol O-Acyltransferase (EC 2.3.1.26), no gene assigned.
- cholesterol-ester-7-tetrade + H2O -> (7Z)-tetradecenoic acid + cholesterol in the system. Steryl-Ester Acylhydrolase (EC 3.1.1.13), no gene assigned.
- 5-tetradecenoyl-CoA + cholesterol -> cholesterol-ester-5-tetra + CoA in the system. Acyl Coenzyme A:Cholesterol O-Acyltransferase (EC 2.3.1.26), no gene assigned.
- cholesterol-ester-5-tetra + H2O -> cholesterol + physeteric acid in the system. Steryl-Ester Acylhydrolase (EC 3.1.1.13), no gene assigned.
- cholesterol + pentadecanoyl-CoA -> cholesterol-ester-penta + CoA in the system. Acyl Coenzyme A:Cholesterol O-Acyltransferase (EC 2.3.1.26), no gene assigned.
- cholesterol-ester-penta + H2O -> cholesterol + pentadecylic acid in the system. Steryl-Ester Acylhydrolase (EC 3.1.1.13), no gene assigned.
- cholesterol + palmitoyl-CoA -> cholesterol-ester-palm + CoA in the system. HMR_3632 (EC 2.3.1.26), no gene assigned.
- cholesterol-ester-palm + H2O -> cholesterol + palmitate in the system. HMR_3545 (EC 3.1.1.13), no gene assigned.
- 7-hexadecenoyl-CoA + cholesterol -> cholesterol-ester-7-hexa + CoA in the system. Acyl Coenzyme A:Cholesterol O-Acyltransferase (EC 2.3.1.26), no gene assigned.
- cholesterol-ester-7-hexa + H2O -> 7-palmitoleic acid + cholesterol in the system. HMR_3546 (EC 3.1.1.13), no gene assigned.
- cholesterol + palmitoleoyl-CoA -> cholesterol-ester-palmn + CoA in the system. HMR_3634 (EC 2.3.1.26), no gene assigned.
- cholesterol-ester-palmn + H2O -> cholesterol + palmitolate in the system. HMR_3693 (EC 3.1.1.13), no gene assigned.
- cholesterol + heptadecanoyl-CoA -> cholesterol-ester-hepta + CoA in the system. Acyl Coenzyme A:Cholesterol O-Acyltransferase (EC 2.3.1.26), no gene assigned.
- cholesterol-ester-hepta + H2O -> cholesterol + margaric acid in the system. Steryl-Ester Acylhydrolase (EC 3.1.1.13), no gene assigned.
- (10Z)-heptadecenoyl-CoA + cholesterol -> cholesterol-ester-10-hepta + CoA in the system. Acyl Coenzyme A:Cholesterol O-Acyltransferase (EC 2.3.1.26), no gene assigned.
- 9-heptadecenoyl-CoA + cholesterol -> cholesterol-ester-9-heptade + CoA in the system. Acyl Coenzyme A:Cholesterol O-Acyltransferase (EC 2.3.1.26), no gene assigned.
- cholesterol-ester-9-heptade + H2O -> 9-heptadecylenic acid + cholesterol in the system. Steryl-Ester Acylhydrolase (EC 3.1.1.13), no gene assigned.
- cholesterol + stearoyl-CoA -> cholesterol-ester-stea + CoA in the system. HMR_3638 (EC 2.3.1.26), no gene assigned.
- cholesterol-ester-stea + H2O -> cholesterol + stearate in the system. HMR_3551 (EC 3.1.1.13), no gene assigned.
- (13Z)-octadecenoyl-CoA + cholesterol -> cholesterol-ester-13-octade + CoA in the system. Acyl Coenzyme A:Cholesterol O-Acyltransferase (EC 2.3.1.26), no gene assigned.
- cholesterol-ester-13-octade + H2O -> (13Z)-octadecenoic acid + cholesterol in the system. Steryl-Ester Acylhydrolase (EC 3.1.1.13), no gene assigned.
- cholesterol + cis-vaccenoyl-CoA -> cholesterol-ester-cis-vac + CoA in the system. Acyl Coenzyme A:Cholesterol O-Acyltransferase (EC 2.3.1.26), no gene assigned.
- cholesterol-ester-cis-vac + H2O -> cholesterol + cis-vaccenic acid in the system. Steryl-Ester Acylhydrolase (EC 3.1.1.13), no gene assigned.
- cholesterol + oleoyl-CoA -> cholesterol-ester-ol + CoA in the system. HMR_3641 (EC 2.3.1.26), no gene assigned.
- cholesterol-ester-ol + H2O -> cholesterol + oleate in the system. HMR_3552 (EC 3.1.1.13), no gene assigned.
- (9E)-octadecenoyl-CoA + cholesterol -> cholesterol-ester-9-octa + CoA in the system. Acyl Coenzyme A:Cholesterol O-Acyltransferase (EC 2.3.1.26), no gene assigned.
- cholesterol-ester-9-octa + H2O -> cholesterol + elaidate in the system. Steryl-Ester Acylhydrolase (EC 3.1.1.13), no gene assigned.
- (7Z)-octadecenoyl-CoA + cholesterol -> cholesterol-ester-7-octade + CoA in the system. HMR_3643 (EC 2.3.1.26), no gene assigned.
- (6Z,9Z)-octadecadienoyl-CoA + cholesterol -> cholesterol-ester-6,9-octa + CoA in the system. Acyl Coenzyme A:Cholesterol O-Acyltransferase (EC 2.3.1.26), no gene assigned.
- cholesterol-ester-6,9-octa + H2O -> (6Z,9Z)-octadecadienoic acid + cholesterol in the system. Steryl-Ester Acylhydrolase (EC 3.1.1.13), no gene assigned.
- cholesterol + nonadecanoyl-CoA -> cholesterol-ester-nanode + CoA in the system. Acyl Coenzyme A:Cholesterol O-Acyltransferase (EC 2.3.1.26), no gene assigned.
- cholesterol-ester-nanode + H2O -> cholesterol + nonadecylic acid in the system. Steryl-Ester Acylhydrolase (EC 3.1.1.13), no gene assigned.
- cholesterol + eicosanoyl-CoA -> cholesterol-ester-eico + CoA in the system. Acyl Coenzyme A:Cholesterol O-Acyltransferase (EC 2.3.1.26), no gene assigned.
- cholesterol-ester-eico + H2O -> cholesterol + eicosanoate in the system. Steryl-Ester Acylhydrolase (EC 3.1.1.13), no gene assigned.
- (13Z)-eicosenoyl-CoA + cholesterol -> cholesterol-ester-13-eicose + CoA in the system. Acyl Coenzyme A:Cholesterol O-Acyltransferase (EC 2.3.1.26), no gene assigned.
- cholesterol-ester-13-eicose + H2O -> (13Z)-eicosenoic acid + cholesterol in the system. Steryl-Ester Acylhydrolase (EC 3.1.1.13), no gene assigned.
- (11Z)-eicosenoyl-CoA + cholesterol -> cholesterol-ester-11-eico + CoA in the system. Acyl Coenzyme A:Cholesterol O-Acyltransferase (EC 2.3.1.26), no gene assigned.
- cholesterol-ester-11-eico + H2O -> cholesterol + cis-gondoic acid in the system. Steryl-Ester Acylhydrolase (EC 3.1.1.13), no gene assigned.
- 9-eicosenoyl-CoA + cholesterol -> cholesterol-ester-9-eicose + CoA in the system. Acyl Coenzyme A:Cholesterol O-Acyltransferase (EC 2.3.1.26), no gene assigned.
- cholesterol-ester-9-eicose + H2O -> 9-eicosenoic acid + cholesterol in the system. Steryl-Ester Acylhydrolase (EC 3.1.1.13), no gene assigned.
- (8Z,11Z)-eicosadienoyl-CoA + cholesterol -> cholesterol-ester-8,11-eico + CoA in the system. Acyl Coenzyme A:Cholesterol O-Acyltransferase (EC 2.3.1.26), no gene assigned.
- cholesterol-ester-8,11-eico + H2O -> 8,11-eicosadienoic acid + cholesterol in the system. Steryl-Ester Acylhydrolase (EC 3.1.1.13), no gene assigned.
- (5Z,8Z,11Z)-eicosatrienoyl-CoA + cholesterol -> cholesterol-ester-5,8,11-eico + CoA in the system. Acyl Coenzyme A:Cholesterol O-Acyltransferase (EC 2.3.1.26), no gene assigned.
- cholesterol-ester-5,8,11-eico + H2O -> cholesterol + mead acid in the system. Steryl-Ester Acylhydrolase (EC 3.1.1.13), no gene assigned.
- cholesterol + heneicosanoyl-CoA -> cholesterol-ester-heneico + CoA in the system. Acyl Coenzyme A:Cholesterol O-Acyltransferase (EC 2.3.1.26), no gene assigned.
- cholesterol-ester-heneico + H2O -> cholesterol + henicosanoic acid in the system. Steryl-Ester Acylhydrolase (EC 3.1.1.13), no gene assigned.
- cholesterol + docosanoyl-CoA -> cholesterol-ester-docosa + CoA in the system. Acyl Coenzyme A:Cholesterol O-Acyltransferase (EC 2.3.1.26), no gene assigned.
- cholesterol-ester-docosa + H2O -> behenic acid + cholesterol in the system. Steryl-Ester Acylhydrolase (EC 3.1.1.13), no gene assigned.
- (13Z)-docosenoyl-CoA + cholesterol -> cholesterol-ester-13-docose + CoA in the system. Acyl Coenzyme A:Cholesterol O-Acyltransferase (EC 2.3.1.26), no gene assigned.
- cholesterol-ester-13-docose + H2O -> cholesterol + cis-erucic acid in the system. Steryl-Ester Acylhydrolase (EC 3.1.1.13), no gene assigned.
- (11Z)-docosenoyl-CoA + cholesterol -> cholesterol-ester-11-docose + CoA in the system. Acyl Coenzyme A:Cholesterol O-Acyltransferase (EC 2.3.1.26), no gene assigned.
- cholesterol-ester-11-docose + H2O -> cholesterol + cis-cetoleic acid in the system. Steryl-Ester Acylhydrolase (EC 3.1.1.13), no gene assigned.
- cholesterol + tricosanoyl-CoA -> cholesterol-ester-trico + CoA in the system. Acyl Coenzyme A:Cholesterol O-Acyltransferase (EC 2.3.1.26), no gene assigned.
- cholesterol-ester-trico + H2O -> cholesterol + tricosanoic acid in the system. Steryl-Ester Acylhydrolase (EC 3.1.1.13), no gene assigned.
- cholesterol + tetracosanoyl-CoA -> cholesterol-ester-tetraco + CoA in the system. Acyl Coenzyme A:Cholesterol O-Acyltransferase (EC 2.3.1.26), no gene assigned.
- cholesterol-ester-tetraco + H2O -> cholesterol + lignocerate in the system. Steryl-Ester Acylhydrolase (EC 3.1.1.13), no gene assigned.
- (15Z)-tetracosenoyl-CoA + cholesterol -> cholesterol-ester-15-tetra + CoA in the system. Acyl Coenzyme A:Cholesterol O-Acyltransferase (EC 2.3.1.26), no gene assigned.
- cholesterol-ester-15-tetra + H2O -> cholesterol + nervonic acid in the system. Steryl-Ester Acylhydrolase (EC 3.1.1.13), no gene assigned.
- cholesterol + hexacosanoyl-CoA -> cholesterol-ester-hexacosa + CoA in the system. Acyl Coenzyme A:Cholesterol O-Acyltransferase (EC 2.3.1.26), no gene assigned.
- cholesterol-ester-hexacosa + H2O -> cerotic acid + cholesterol in the system. Steryl-Ester Acylhydrolase (EC 3.1.1.13), no gene assigned.
- cholesterol + hexacosenoyl-CoA -> cholesterol-ester-hexecose + CoA in the system. Acyl Coenzyme A:Cholesterol O-Acyltransferase (EC 2.3.1.26), no gene assigned.
- cholesterol-ester-hexecose + H2O -> cholesterol + ximenic acid in the system. Steryl-Ester Acylhydrolase (EC 3.1.1.13), no gene assigned.
- cholesterol + linolenoyl-CoA -> cholesterol-ester-linolen + CoA in the system. HMR_3661 (EC 2.3.1.26), no gene assigned.
- cholesterol-ester-linolen + H2O -> cholesterol + linolenate in the system. HMR_3574 (EC 3.1.1.13), no gene assigned.
- (6Z,9Z,12Z,15Z)-octadecatetraenoyl-CoA + cholesterol -> cholesterol-ester-6,9,12,15-octa + CoA in the system. Acyl Coenzyme A:Cholesterol O-Acyltransferase (EC 2.3.1.26), no gene assigned.
- cholesterol-ester-6,9,12,15-octa + H2O -> cholesterol + stearidonic acid in the system. Steryl-Ester Acylhydrolase (EC 3.1.1.13), no gene assigned.
- (8Z,11Z,14Z,17Z)-eicosatetraenoyl-CoA + cholesterol -> cholesterol-ester-8,11,14,17-eico + CoA in the system. Acyl Coenzyme A:Cholesterol O-Acyltransferase (EC 2.3.1.26), no gene assigned.
- cholesterol-ester-8,11,14,17-eico + H2O -> cholesterol + omega-3-arachidonic acid in the system. Steryl-Ester Acylhydrolase (EC 3.1.1.13), no gene assigned.
- (5Z,8Z,11Z,14Z,17Z)-eicosapentaenoyl-CoA + cholesterol -> cholesterol-ester-5,8,11,14,17-eico + CoA in the system. Acyl Coenzyme A:Cholesterol O-Acyltransferase (EC 2.3.1.26), no gene assigned.
- cholesterol-ester-5,8,11,14,17-eico + H2O -> cholesterol + EPA in the system. HMR_3577 (EC 3.1.1.13), no gene assigned.
- (7Z,10Z,13Z,16Z,19Z)-docosapentaenoyl-CoA + cholesterol -> cholesterol-ester-7,10,13,16,19-docosa + CoA in the system. Acyl Coenzyme A:Cholesterol O-Acyltransferase (EC 2.3.1.26), no gene assigned.
- cholesterol-ester-7,10,13,16,19-docosa + H2O -> cholesterol + DPA in the system. Steryl-Ester Acylhydrolase (EC 3.1.1.13), no gene assigned.
- (9Z,12Z,15Z,18Z,21Z)-tetracosapentaenoyl-CoA + cholesterol -> cholesterol-ester-9,12,15,18,21-tetra + CoA in the system. Acyl Coenzyme A:Cholesterol O-Acyltransferase (EC 2.3.1.26), no gene assigned.
- cholesterol-ester-9,12,15,18,21-tetra + H2O -> (9Z,12Z,15Z,18Z,21Z)-TPA + cholesterol in the system. Steryl-Ester Acylhydrolase (EC 3.1.1.13), no gene assigned.
- (6Z,9Z,12Z,15Z,18Z,21Z)-tetracosahexaenoyl-CoA + cholesterol -> cholesterol-ester-6,9,12,15,18,21-tetra + CoA in the system. Acyl Coenzyme A:Cholesterol O-Acyltransferase (EC 2.3.1.26), no gene assigned.
- cholesterol-ester-6,9,12,15,18,21-tetra + H2O -> (6Z,9Z,12Z,15Z,18Z,21Z)-THA + cholesterol in the system. Steryl-Ester Acylhydrolase (EC 3.1.1.13), no gene assigned.
- (4Z,7Z,10Z,13Z,16Z,19Z)-docosahexaenoyl-CoA + cholesterol -> cholesterol-ester-4,7,10,13,16,19-doco + CoA in the system. Acyl Coenzyme A:Cholesterol O-Acyltransferase (EC 2.3.1.26), no gene assigned.
- cholesterol-ester-4,7,10,13,16,19-doco + H2O -> cholesterol + DHA in the system. HMR_3581 (EC 3.1.1.13), no gene assigned.
- (11Z,14Z,17Z)-eicosatrienoyl-CoA + cholesterol -> cholesterol-ester-11,14,17-eico + CoA in the system. Acyl Coenzyme A:Cholesterol O-Acyltransferase (EC 2.3.1.26), no gene assigned.
- cholesterol-ester-11,14,17-eico + H2O -> (11Z,14Z,17Z)-eicosatrienoic acid + cholesterol in the system. Steryl-Ester Acylhydrolase (EC 3.1.1.13), no gene assigned.
- 13,16,19-docosatrienoyl-CoA + cholesterol -> cholesterol-ester-13,16,19-doco + CoA in the system. Acyl Coenzyme A:Cholesterol O-Acyltransferase (EC 2.3.1.26), no gene assigned.
- cholesterol-ester-13,16,19-doco + H2O -> 13,16,19-docosatrienoic acid + cholesterol in the system. Steryl-Ester Acylhydrolase (EC 3.1.1.13), no gene assigned.
- 10,13,16,19-docosatetraenoyl-CoA + cholesterol -> cholesterol-ester-10,13,16,19-docosa + CoA in the system. HMR_3671 (EC 2.3.1.26), no gene assigned.
- 12,15,18,21-tetracosatetraenoyl-CoA + cholesterol -> cholesterol-ester-12,15,18,21-tetracosa + CoA in the system. HMR_3672 (EC 2.3.1.26), no gene assigned.
- cholesterol + linoleoyl-CoA -> cholesterol-ester-lin + CoA in the system. HMR_3673 (EC 2.3.1.26), no gene assigned.
- cholesterol-ester-lin + H2O -> cholesterol + linoleate in the system. HMR_3586 (EC 3.1.1.13), no gene assigned.
- cholesterol + gamma-linolenoyl-CoA -> cholesterol-ester-gamma-lin + CoA in the system. HMR_3674 (EC 2.3.1.26), no gene assigned.
- cholesterol-ester-gamma-lin + H2O -> cholesterol + gamma-linolenate in the system. HMR_3733 (EC 3.1.1.13), no gene assigned.
- cholesterol + dihomo-gamma-linolenoyl-CoA -> cholesterol-ester-dihomo-gamma + CoA in the system. Acyl Coenzyme A:Cholesterol O-Acyltransferase (EC 2.3.1.26), no gene assigned.
- cholesterol-ester-dihomo-gamma + H2O -> cholesterol + dihomo-gamma-linolenate in the system. HMR_3588 (EC 3.1.1.13), no gene assigned.
- arachidonyl-CoA + cholesterol -> cholesterol-ester-arach + CoA in the system. HMR_3676 (EC 2.3.1.26), no gene assigned.
- cholesterol-ester-arach + H2O -> arachidonate + cholesterol in the system. HMR_3589 (EC 3.1.1.13), no gene assigned.
- (7Z,10Z,13Z,16Z)-docosatetraenoyl-CoA + cholesterol -> cholesterol-ester-7,10,13,16-docosa + CoA in the system. Acyl Coenzyme A:Cholesterol O-Acyltransferase (EC 2.3.1.26), no gene assigned.
- cholesterol-ester-7,10,13,16-docosa + H2O -> adrenic acid + cholesterol in the system. Steryl-Ester Acylhydrolase (EC 3.1.1.13), no gene assigned.
- (9Z,12Z,15Z,18Z)-tetracosatetraenoyl-CoA + cholesterol -> cholesterol-ester-9,12,15,18-tetraco + CoA in the system. Acyl Coenzyme A:Cholesterol O-Acyltransferase (EC 2.3.1.26), no gene assigned.
- cholesterol-ester-9,12,15,18-tetraco + H2O -> (9Z,12Z,15Z,18Z)-TTA + cholesterol in the system. Steryl-Ester Acylhydrolase (EC 3.1.1.13), no gene assigned.
- (6Z,9Z,12Z,15Z,18Z)-tetracosapentaenoyl-CoA + cholesterol -> cholesterol-ester-6,9,12,15,18-tetraco + CoA in the system. Acyl Coenzyme A:Cholesterol O-Acyltransferase (EC 2.3.1.26), no gene assigned.
- cholesterol-ester-6,9,12,15,18-tetraco + H2O -> (6Z,9Z,12Z,15Z,18Z)-TPA + cholesterol in the system. Steryl-Ester Acylhydrolase (EC 3.1.1.13), no gene assigned.
- (4Z,7Z,10Z,13Z,16Z)-docosapentaenoyl-CoA + cholesterol -> cholesterol-ester-4,7,10,13,16-docosa + CoA in the system. Acyl Coenzyme A:Cholesterol O-Acyltransferase (EC 2.3.1.26), no gene assigned.
- cholesterol-ester-4,7,10,13,16-docosa + H2O -> (4Z,7Z,10Z,13Z,16Z)-DPA + cholesterol in the system. Steryl-Ester Acylhydrolase (EC 3.1.1.13), no gene assigned.
- (11Z,14Z)-eicosadienoyl-CoA + cholesterol -> cholesterol-ester-11,14-eicosa + CoA in the system. Acyl Coenzyme A:Cholesterol O-Acyltransferase (EC 2.3.1.26), no gene assigned.
- cholesterol-ester-11,14-eicosa + H2O -> (11Z,14Z)-eicosadienoic acid + cholesterol in the system. Steryl-Ester Acylhydrolase (EC 3.1.1.13), no gene assigned.
- (13Z,16Z)-docosadienoyl-CoA + cholesterol -> cholesterol-ester-13,16-docosa + CoA in the system. Acyl Coenzyme A:Cholesterol O-Acyltransferase (EC 2.3.1.26), no gene assigned.
- cholesterol-ester-13,16-docosa + H2O -> (13Z,16Z)-docosadienoic acid + cholesterol in the system. Steryl-Ester Acylhydrolase (EC 3.1.1.13), no gene assigned.
- 10,13,16-docosatrienoyl-CoA + cholesterol -> cholesterol-ester-10,13,16-docosa + CoA in the system. HMR_3683 (EC 2.3.1.26), no gene assigned.

Subsystem: Formation and hydrolysis of cholesterol esters